Metabolic pathways - Metamycoplasma hominis ATCC 23114
KEGG pathway mho01100
Organism: Metamycoplasma hominis ATCC 23114 (Prokaryotes > Bacteria > Mycoplasmatota > Metamycoplasma)
The steps and any description are KEGG's general ones. This genome's genes are matched to them by orthology.
Class: Pathway map

## Glycolysis, core module involving three-carbon compounds (module M00002, complete in this genome)
1. Glycerone phosphate <=> D-Glyceraldehyde 3-phosphate. D-Glyceraldehyde 3-phosphate <=> Glycerone phosphate (R01015, EC 5.3.1.1). Catalysed by triosephosphate isomerase (TIM): tpiA (MHO_2400).
2. D-Glyceraldehyde 3-phosphate <=> 3-Phospho-D-glyceroyl phosphate. D-Glyceraldehyde 3-phosphate + Orthophosphate + NAD+ <=> 3-Phospho-D-glyceroyl phosphate + NADH + H+ (R01061, EC 1.2.1.12). Catalysed by glyceraldehyde 3-phosphate dehydrogenase (phosphorylating): gap (MHO_5150).
3. 3-Phospho-D-glyceroyl phosphate <=> 3-Phospho-D-glycerate. ATP + 3-Phospho-D-glycerate <=> ADP + 3-Phospho-D-glyceroyl phosphate (R01512, EC 2.7.2.3). Catalysed by phosphoglycerate kinase: pgk (MHO_0490).
4. 3-Phospho-D-glycerate <=> 2-Phospho-D-glycerate. 2-Phospho-D-glycerate <=> 3-Phospho-D-glycerate (R01518, EC 5.4.2.12). Catalysed by 2,3-bisphosphoglycerate-independent phosphoglycerate mutase: MHO_3810.
5. 2-Phospho-D-glycerate <=> Phosphoenolpyruvate. 2-Phospho-D-glycerate <=> Phosphoenolpyruvate + H2O (R00658, EC 4.2.1.11). Catalysed by enolase 1/2/3: eno (MHO_0890).
6. Phosphoenolpyruvate <=> Pyruvate. ATP + Pyruvate <=> ADP + Phosphoenolpyruvate (R00200, EC 2.7.1.40). Catalysed by pyruvate kinase: pyk (MHO_4180).

## Reductive pentose phosphate cycle (Calvin cycle) (module M00165, partly present)
1. CO2 + D-Ribulose 1,5-bisphosphate <=> 3-Phospho-D-glycerate. Reaction R00024. No gene is listed for this step.
2. 3-Phospho-D-glycerate <=> 3-Phospho-D-glyceroyl phosphate. Reaction R01512 (pgk), as in step 3 of module M00002.
3. 3-Phospho-D-glyceroyl phosphate <=> D-Glyceraldehyde 3-phosphate. Reaction R01061 (gap), as in step 2 of module M00002.
4. D-Glyceraldehyde 3-phosphate <=> Glycerone phosphate. Reaction R01015 (tpiA), as in step 1 of module M00002.
5. D-Glyceraldehyde 3-phosphate + Glycerone phosphate <=> D-Fructose 1,6-bisphosphate. D-Fructose 1,6-bisphosphate <=> Glycerone phosphate + D-Glyceraldehyde 3-phosphate (R01068, EC 4.1.2.13). Catalysed by fructose-bisphosphate aldolase, class II: fba (MHO_0670).
6. D-Fructose 1,6-bisphosphate <=> D-Fructose 6-phosphate. Reaction R00762. No gene is listed for this step.
7. D-Fructose 6-phosphate + D-Glyceraldehyde 3-phosphate <=> D-Erythrose 4-phosphate + D-Xylulose 5-phosphate (R01067, EC 2.2.1.1). Catalysed by transketolase: tktA (MHO_1770).
8. D-Erythrose 4-phosphate + Glycerone phosphate <=> Sedoheptulose 1,7-bisphosphate. Sedoheptulose 1,7-bisphosphate <=> Glycerone phosphate + D-Erythrose 4-phosphate (R01829, EC 4.1.2.13). Catalysed by fructose-bisphosphate aldolase, class II: fba.
9. From the product of step 7: D-Erythrose 4-phosphate + D-Fructose 6-phosphate <=> Sedoheptulose 7-phosphate + D-Glyceraldehyde 3-phosphate. Reaction R08575. No gene is listed for this step.
10. From the product of step 8: Sedoheptulose 1,7-bisphosphate <=> Sedoheptulose 7-phosphate. Reaction R01845. No gene is listed for this step.
11. Sedoheptulose 7-phosphate + D-Glyceraldehyde 3-phosphate <=> D-Ribose 5-phosphate + D-Xylulose 5-phosphate (R01641, EC 2.2.1.1). Catalysed by transketolase: tktA.
12. D-Ribose 5-phosphate <=> D-Ribulose 5-phosphate (R01056, EC 5.3.1.6). Catalysed by ribose 5-phosphate isomerase B: rpiB (MHO_3880).
13. From the product of step 11: D-Xylulose 5-phosphate <=> D-Ribulose 5-phosphate. D-Ribulose 5-phosphate <=> D-Xylulose 5-phosphate (R01529, EC 5.1.3.1). Catalysed by ribulose-phosphate 3-epimerase: rpe (MHO_4900).
14. D-Ribulose 5-phosphate <=> D-Ribulose 1,5-bisphosphate. Reaction R01523. No gene is listed for this step.

## Pentose phosphate pathway (Pentose phosphate cycle) (module M00004, partly present)
1. beta-D-Glucose 6-phosphate <=> D-Glucono-1,5-lactone 6-phosphate. Reaction R02736 or R10907. No gene is listed for this step.
2. D-Glucono-1,5-lactone 6-phosphate <=> 6-Phospho-D-gluconate. Reaction R02035. No gene is listed for this step.
3. 6-Phospho-D-gluconate <=> D-Ribulose 5-phosphate. Reaction R01528 or R10221. No gene is listed for this step.
4. D-Ribulose 5-phosphate <=> D-Xylulose 5-phosphate. Reaction R01529 (rpe), as in step 13 of module M00165.
5. From the product of step 3: D-Ribulose 5-phosphate <=> D-Ribose 5-phosphate. Reaction R01056 (rpiB), as in step 12 of module M00165.
6. D-Ribose 5-phosphate + D-Xylulose 5-phosphate <=> Sedoheptulose 7-phosphate + D-Glyceraldehyde 3-phosphate. Reaction R01641 (tktA), as in step 11 of module M00165.
7. Sedoheptulose 7-phosphate + D-Glyceraldehyde 3-phosphate <=> D-Erythrose 4-phosphate + D-Fructose 6-phosphate. Reaction R08575. No gene is listed for this step.
8. D-Erythrose 4-phosphate + D-Xylulose 5-phosphate <=> D-Fructose 6-phosphate + D-Glyceraldehyde 3-phosphate. Reaction R01067 (tktA), as in step 7 of module M00165.
9. D-Fructose 6-phosphate <=> alpha-D-Glucose 6-phosphate. alpha-D-Glucose 6-phosphate <=> D-Fructose 6-phosphate (R13199, EC 5.3.1.9). Catalysed by glucose-6-phosphate isomerase: pgi (MHO_3590).
10. alpha-D-Glucose 6-phosphate <=> beta-D-Glucose 6-phosphate (R02739, EC 5.3.1.9). Catalysed by glucose-6-phosphate isomerase: pgi.

## C1-unit interconversion, prokaryotes (module M00140, partly present)
1. Tetrahydrofolate <=> 5,10-Methylenetetrahydrofolate. 5,10-Methylenetetrahydrofolate + Glycine + H2O <=> Tetrahydrofolate + L-Serine (R00945, EC 2.1.2.1). Catalysed by glycine hydroxymethyltransferase: glyA (MHO_4650).
2. 5,10-Methylenetetrahydrofolate <=> 5,10-Methenyltetrahydrofolate. 5,10-Methylenetetrahydrofolate + NADP+ <=> 5,10-Methenyltetrahydrofolate + NADPH (R01220, EC 1.5.1.5). Catalysed by methylenetetrahydrofolate dehydrogenase (NADP+) / methenyltetrahydrofolate cyclohydrolase: folD (MHO_1920).
3. 5,10-Methenyltetrahydrofolate <=> 10-Formyltetrahydrofolate. 5,10-Methenyltetrahydrofolate + H2O <=> 10-Formyltetrahydrofolate + H+ (R01655, EC 3.5.4.9). Catalysed by methylenetetrahydrofolate dehydrogenase (NADP+) / methenyltetrahydrofolate cyclohydrolase: folD.
4. 10-Formyltetrahydrofolate <=> Tetrahydrofolate. Reaction R00943. No gene is listed for this step.

## Methionine degradation (module M00035, partly present)
1. L-Methionine <=> S-Adenosyl-L-methionine. Orthophosphate + Diphosphate + S-Adenosyl-L-methionine <=> ATP + L-Methionine + H2O (R00177, EC 2.5.1.6). Catalysed by S-adenosylmethionine synthetase: metK (MHO_3640).
2. S-Adenosyl-L-methionine <=> S-Adenosyl-L-homocysteine. S-Adenosyl-L-methionine + DNA cytosine <=> S-Adenosyl-L-homocysteine + 5-Methylcytosine in DNA (R04858, EC 2.1.1.37). Catalysed by DNA (cytosine-5)-methyltransferase 1: dcm (MHO_0360).
3. S-Adenosyl-L-homocysteine <=> L-Homocysteine. Reaction R00192. No gene is listed for this step.
4. L-Serine + L-Homocysteine <=> L-Cystathionine. Reaction R01290. No gene is listed for this step.

## Further reactions
  5'-Methylthioadenosine <=> 5-Methylthio-D-ribose. 5'-Methylthioadenosine + H2O <=> Adenine + 5-Methylthio-D-ribose (R01401, EC 3.2.2.9). Catalysed by adenosylhomocysteine nucleosidase: MHO_0100.
  L-Glutamate <=> L-Glutamyl-tRNA(Glu). tRNA(Glu) + L-Glutamate + ATP <=> L-Glutamyl-tRNA(Glu) + Diphosphate + AMP (R05578, EC 6.1.1.24). Catalysed by nondiscriminating glutamyl-tRNA synthetase: gltX (MHO_4390).
  Uridine <=> alpha-D-Ribose 1-phosphate. Uridine + Orthophosphate <=> Uracil + alpha-D-Ribose 1-phosphate (R01876, EC 2.4.2.2). Catalysed by pyrimidine-nucleoside phosphorylase: deoA (MHO_3340).
  Guanosine <=> alpha-D-Ribose 1-phosphate. Guanosine + Orthophosphate <=> Guanine + alpha-D-Ribose 1-phosphate (R02147, EC 2.4.2.1). Catalysed by purine-nucleoside phosphorylase: deoD (MHO_3350).
  5-Amino-6-(5'-phospho-D-ribitylamino)uracil <=> 5-Amino-6-(1-D-ribitylamino)uracil. 5-Amino-6-(5'-phospho-D-ribitylamino)uracil + H2O <=> 5-Amino-6-(1-D-ribitylamino)uracil + Orthophosphate (R07280, EC 3.1.3.104). Catalysed by 5-amino-6-(5-phospho-D-ribitylamino)uracil phosphatase: MHO_3310.
  Riboflavin <=> FMN. ATP + Riboflavin <=> ADP + FMN (R00549, EC 2.7.1.26). Catalysed by riboflavin kinase / FMN adenylyltransferase: ribF (MHO_2380).
  FMN <=> FAD. ATP + FMN <=> Diphosphate + FAD (R00161, EC 2.7.7.2). Catalysed by riboflavin kinase / FMN adenylyltransferase: ribF.
  Adenylyl-[sulfur-carrier protein] <=> Thiocarboxy-[sulfur-carrier protein]. [Enzyme]-S-sulfanylcysteine + Adenylyl-[sulfur-carrier protein] + Reduced acceptor <=> AMP + Thiocarboxy-[sulfur-carrier protein] + [Enzyme]-cysteine + Acceptor (R07461, EC 2.8.1.4). Catalysed by tRNA uracil 4-sulfurtransferase: thiI (MHO_4030).
  N-Succinyl-LL-2,6-diaminoheptanedioate <=> LL-2,6-Diaminoheptanedioate. N-Succinyl-LL-2,6-diaminoheptanedioate + H2O <=> Succinate + LL-2,6-Diaminoheptanedioate (R02734, EC 3.5.1.18). Catalysed by succinyl-diaminopimelate desuccinylase: MHO_5090.
  Nicotinate D-ribonucleotide <=> Deamino-NAD+. ATP + Nicotinate D-ribonucleotide <=> Diphosphate + Deamino-NAD+ (R03005, EC 2.7.7.18). Catalysed by nicotinate-nucleotide adenylyltransferase: MHO_1260.
  Deamino-NAD+ <=> NAD+. ATP + Deamino-NAD+ + Ammonia <=> AMP + Diphosphate + NAD+ (R00189, EC 6.3.1.5). Catalysed by NAD+ synthase: nadE (MHO_1800).
  Acetate <=> Acetyl phosphate. ATP + Acetate <=> ADP + Acetyl phosphate (R00315, EC 2.7.2.1). Catalysed by acetate kinase: ackA (MHO_3840).
  Inosine <=> Hypoxanthine. Inosine + Orthophosphate <=> Hypoxanthine + alpha-D-Ribose 1-phosphate (R01863, EC 2.4.2.1). Catalysed by purine-nucleoside phosphorylase: deoD.
  Thiamin monophosphate <=> Thiamine. Thiamin monophosphate + H2O <=> Thiamine + Orthophosphate (R02135, EC 3.1.3.100). Catalysed by ribosome biogenesis GTPase / thiamine phosphate phosphatase: engC (MHO_4890).
  S-Adenosyl-L-homocysteine <=> S-Ribosyl-L-homocysteine. S-Adenosyl-L-homocysteine + H2O <=> S-Ribosyl-L-homocysteine + Adenine (R00194, EC 3.2.2.9). Catalysed by adenosylhomocysteine nucleosidase: MHO_0100.
  dTMP <=> dTDP. ATP + dTMP <=> ADP + dTDP (R02094, EC 2.7.4.9). Catalysed by dTMP kinase: tmk (MHO_0980).
  Carbamoyl phosphate <=> L-Citrulline. Carbamoyl phosphate + L-Ornithine <=> Orthophosphate + L-Citrulline (R01398, EC 2.1.3.3). Catalysed by ornithine carbamoyltransferase: arcB (MHO_0640).
  AMP <=> ADP. ATP + AMP <=> 2 ADP (R00127, EC 2.7.4.3). Catalysed by adenylate kinase: adk (MHO_2780).
  GMP <=> GDP. ATP + GMP <=> ADP + GDP (R00332, EC 2.7.4.8). Catalysed by guanylate kinase: gmk (MHO_4860).
  UMP <=> UDP. ATP + UMP <=> ADP + UDP (R00158, EC 2.7.4.22). Catalysed by uridylate kinase: pyrH (MHO_4600).
  1-Acyl-sn-glycerol 3-phosphate <=> Phosphatidate. Phosphatidate + CoA <=> 1-Acyl-sn-glycerol 3-phosphate + Acyl-CoA (R02241, EC 2.3.1.51). Catalysed by 1-acyl-sn-glycerol-3-phosphate acyltransferase: plsC (MHO_0390).
  Phosphatidate <=> CDP-diacylglycerol. CTP + Phosphatidate <=> Diphosphate + CDP-diacylglycerol (R01799, EC 2.7.7.41). Catalysed by phosphatidate cytidylyltransferase: cdsA (MHO_4620).
  D-Ribose 5-phosphate <=> 5-Phospho-alpha-D-ribose 1-diphosphate. ATP + D-Ribose 5-phosphate <=> AMP + 5-Phospho-alpha-D-ribose 1-diphosphate (R01049, EC 2.7.6.1). Catalysed by ribose-phosphate pyrophosphokinase: prs (MHO_3550).
  CoA <=> Acyl-carrier protein. CoA + Apo-[acyl-carrier protein] <=> Adenosine 3',5'-bisphosphate + Acyl-carrier protein (R01625, EC 2.7.8.7). Catalysed by holo-[acyl-carrier protein] synthase: acpS (MHO_0380).
  Ammonia <=> Carbamoyl phosphate. ATP + Ammonia + HCO3- <=> ADP + Carbamoyl phosphate + H2O (R00150, EC 2.7.2.2). Catalysed by carbamate kinase: arcC (MHO_0630).
  Pyruvate <=> (S)-Lactate. (S)-Lactate + NAD+ <=> Pyruvate + NADH + H+ (R00703, EC 1.1.1.27). Catalysed by L-lactate dehydrogenase: ldh (MHO_3580).
  Phosphoenolpyruvate <=> Pyruvate. Nucleoside triphosphate + Pyruvate <=> NDP + Phosphoenolpyruvate (R02320, EC 2.7.1.40). Catalysed by pyruvate kinase: pyk.
  GDP <=> GTP. GTP + Pyruvate <=> GDP + Phosphoenolpyruvate (R00430, EC 2.7.1.40). Catalysed by pyruvate kinase: pyk.
  Guanine <=> GMP. GMP + Diphosphate <=> Guanine + 5-Phospho-alpha-D-ribose 1-diphosphate (R01229, EC 2.4.2.8). Catalysed by hypoxanthine phosphoribosyltransferase: hpt (MHO_1940).
  Xanthine <=> Xanthosine 5'-phosphate. Xanthosine 5'-phosphate + Diphosphate <=> Xanthine + 5-Phospho-alpha-D-ribose 1-diphosphate (R02142, EC 2.4.2.8). Catalysed by hypoxanthine phosphoribosyltransferase: hpt.
  Xanthosine <=> Xanthine. Xanthosine + Orthophosphate <=> Xanthine + alpha-D-Ribose 1-phosphate (R02297, EC 2.4.2.1). Catalysed by purine-nucleoside phosphorylase: deoD.
  Deoxyguanosine <=> Guanine. Deoxyguanosine + Orthophosphate <=> Guanine + 2-Deoxy-D-ribose 1-phosphate (R01969, EC 2.4.2.1). Catalysed by purine-nucleoside phosphorylase: deoD.
  Tetrahydrofolate <=> 10-Formyltetrahydrofolate. L-Methionyl-tRNA + 10-Formyltetrahydrofolate <=> Tetrahydrofolate + N-Formylmethionyl-tRNA (R03940, EC 2.1.2.9). Catalysed by methionyl-tRNA formyltransferase: fmt (MHO_4340).
  Adenosine <=> Adenine. Adenosine + Orthophosphate <=> Adenine + alpha-D-Ribose 1-phosphate (R01561, EC 2.4.2.1). Catalysed by purine-nucleoside phosphorylase: deoD.
  AMP <=> Adenine. AMP + Diphosphate <=> Adenine + 5-Phospho-alpha-D-ribose 1-diphosphate (R00190, EC 2.4.2.7). Catalysed by adenine phosphoribosyltransferase: apt (MHO_3680).
  P1,P4-Bis(5'-adenosyl)tetraphosphate <=> ATP. P1,P4-Bis(5'-adenosyl)tetraphosphate + H2O <=> ATP + AMP (R00184, EC 3.6.1.17). Catalysed by bis(5'-nucleosidyl)-tetraphosphatase: MHO_0930.
  dATP <=> dADP. dATP + Pyruvate <=> dADP + Phosphoenolpyruvate (R01138, EC 2.7.1.40). Catalysed by pyruvate kinase: pyk.
  dADP <=> dAMP. ATP + dAMP <=> ADP + dADP (R01547, EC 2.7.4.3). Catalysed by adenylate kinase: adk.
  Deoxyadenosine <=> Adenine. Deoxyadenosine + Orthophosphate <=> Adenine + 2-Deoxy-D-ribose 1-phosphate (R02557, EC 2.4.2.1). Catalysed by purine-nucleoside phosphorylase: deoD.
  1-(5'-Phosphoribosyl)-5-amino-4-imidazolecarboxamide <=> 5-Amino-4-imidazolecarboxyamide. 1-(5'-Phosphoribosyl)-5-amino-4-imidazolecarboxamide + Diphosphate <=> 5-Amino-4-imidazolecarboxyamide + 5-Phospho-alpha-D-ribose 1-diphosphate (R04378, EC 2.4.2.7). Catalysed by adenine phosphoribosyltransferase: apt.
  Hypoxanthine <=> Deoxyinosine. Deoxyinosine + Orthophosphate <=> Hypoxanthine + 2-Deoxy-D-ribose 1-phosphate (R02748, EC 2.4.2.1). Catalysed by purine-nucleoside phosphorylase: deoD.
  IMP <=> Hypoxanthine. IMP + Diphosphate <=> Hypoxanthine + 5-Phospho-alpha-D-ribose 1-diphosphate (R01132, EC 2.4.2.8). Catalysed by hypoxanthine phosphoribosyltransferase: hpt.
  D-Fructose 1-phosphate <=> Glycerone phosphate. D-Fructose 1-phosphate <=> Glycerone phosphate + D-Glyceraldehyde (R02568, EC 4.1.2.13). Catalysed by fructose-bisphosphate aldolase, class II: fba.
  alpha-D-Glucose <=> Dextrin. Dextrin + H2O <=> D-Glucose + Dextrin (R01791, EC 3.2.1.10). Catalysed by oligo-1,6-glucosidase: dexB (MHO_2050).
  Cytidine <=> Uridine. Cytidine + H2O <=> Uridine + Ammonia (R01878, EC 3.5.4.5). Catalysed by cytidine deaminase: cdd (MHO_2580).
  Cytidine <=> Cytosine. Cytidine + Orthophosphate <=> Cytosine + alpha-D-Ribose 1-phosphate (R02296, EC 2.4.2.2). Catalysed by pyrimidine-nucleoside phosphorylase: deoA.
  CDP <=> CMP. ATP + CMP <=> ADP + CDP (R00512, EC 2.7.4.25). Catalysed by CMP/dCMP kinase: cmk (MHO_1670).
  dUDP <=> dUMP. ATP + dUMP <=> ADP + dUDP (R02098, EC 2.7.4.9). Catalysed by dTMP kinase: tmk.
  dUMP <=> dCMP. dCMP + H2O <=> dUMP + Ammonia (R01663, EC 3.5.4.12). Catalysed by dCMP deaminase: MHO_1500.
  L-Serine <=> 5,10-Methylenetetrahydromethanopterin. L-Serine + 5,6,7,8-Tetrahydromethanopterin <=> 5,10-Methylenetetrahydromethanopterin + Glycine + H2O (R09099, EC 2.1.2.1). Catalysed by glycine hydroxymethyltransferase: glyA.
  alpha-D-Ribose 1-phosphate <=> D-Ribose 5-phosphate (R01057, EC 5.4.2.7). Catalysed by phosphopentomutase: deoB (MHO_4170).
  UMP <=> Uracil. UMP + Diphosphate <=> Uracil + 5-Phospho-alpha-D-ribose 1-diphosphate (R00966, EC 2.4.2.9). Catalysed by uracil phosphoribosyltransferase: upp (MHO_3320).
  Thiamin diphosphate <=> Thiamin monophosphate. Thiamin diphosphate + H2O <=> Thiamin monophosphate + Orthophosphate (R00615, EC 3.6.1.-). Catalysed by ribosome biogenesis GTPase / thiamine phosphate phosphatase: engC.
  Thiamin diphosphate <=> Thiamin triphosphate. Thiamin diphosphate + ADP <=> Thiamin triphosphate + AMP (R11319, EC 2.7.4.3). Catalysed by adenylate kinase: adk.
  Sucrose <=> D-Glucose + D-Fructose. Sucrose + H2O <=> D-Fructose + D-Glucose (R00801, EC 3.2.1.10). Catalysed by oligo-1,6-glucosidase: dexB.
  Nicotinate D-ribonucleotide <=> Nicotinate. Nicotinate D-ribonucleotide + Diphosphate + ADP + Orthophosphate <=> Nicotinate + 5-Phospho-alpha-D-ribose 1-diphosphate + ATP + H2O + H+ (R01724, EC 6.3.4.21). Catalysed by nicotinate phosphoribosyltransferase: MHO_5340.
  Nicotinate D-ribonucleoside <=> Nicotinate. Nicotinate D-ribonucleoside + Orthophosphate <=> Nicotinate + alpha-D-Ribose 1-phosphate + H+ (R02295, EC 2.4.2.1). Catalysed by purine-nucleoside phosphorylase: deoD.
  dGDP <=> dGTP. dGTP + Pyruvate <=> dGDP + Phosphoenolpyruvate (R01858, EC 2.7.1.40). Catalysed by pyruvate kinase: pyk.
  dGDP <=> dGMP. ATP + dGMP <=> ADP + dGDP (R02090, EC 2.7.4.8). Catalysed by guanylate kinase: gmk.
  dCDP <=> dCMP. ATP + dCMP <=> ADP + dCDP (R01665, EC 2.7.4.25). Catalysed by CMP/dCMP kinase: cmk.
  L-Citrulline <=> L-Arginine. L-Arginine + H2O <=> L-Citrulline + Ammonia (R00552, EC 3.5.3.6). Catalysed by arginine deiminase: arcA (MHO_0690).
  Thymine <=> Thymidine. Thymidine + Orthophosphate <=> Thymine + 2-Deoxy-D-ribose 1-phosphate (R01570, EC 2.4.2.2). Catalysed by pyrimidine-nucleoside phosphorylase: deoA.
  Thymidine <=> dTMP. ATP + Thymidine <=> ADP + dTMP (R01567, EC 2.7.1.21). Catalysed by thymidine kinase: tdk (MHO_0550).
  Propanoate <=> Propanoyl phosphate. ATP + Propanoate <=> ADP + Propanoyl phosphate (R01353, EC 2.7.2.1). Catalysed by acetate kinase: ackA.
  3'-Phosphoadenylyl sulfate <=> Adenylyl sulfate. 3'-Phosphoadenylyl sulfate + H2O <=> Adenylyl sulfate + Orthophosphate (R00508, EC 3.1.3.7). Catalysed by bifunctional oligoribonuclease and PAP phosphatase NrnA: MHO_5310, MHO_5320.
  sn-Glycerol 3-phosphate <=> Glycerone phosphate. sn-Glycerol 3-phosphate + NAD+ <=> Glycerone phosphate + NADH + H+ (R00842, EC 1.1.1.94). Catalysed by glycerol-3-phosphate dehydrogenase (NAD(P)+): gpsA (MHO_1690).
  sn-Glycerol 3-phosphate <=> Glycerone phosphate. sn-Glycerol 3-phosphate + NADP+ <=> Glycerone phosphate + NADPH + H+ (R00844, EC 1.1.1.94). Catalysed by glycerol-3-phosphate dehydrogenase (NAD(P)+): gpsA.
  sn-Glycerol 3-phosphate <=> 1-Acyl-sn-glycerol 3-phosphate. Acyl phosphate + sn-Glycerol 3-phosphate <=> 1-Acyl-sn-glycerol 3-phosphate + Orthophosphate (R12241, EC 2.3.1.275). Catalysed by acyl phosphate:glycerol-3-phosphate acyltransferase: MHO_4370.
  CDP-diacylglycerol <=> Phosphatidylglycerophosphate. CDP-diacylglycerol + sn-Glycerol 3-phosphate <=> CMP + Phosphatidylglycerophosphate (R01801, EC 2.7.8.5). Catalysed by CDP-diacylglycerol---glycerol-3-phosphate 3-phosphatidyltransferase: pgsA (MHO_2070).
  D-Glucose 6-phosphate <=> D-Fructose 6-phosphate (R00771, EC 5.3.1.9). Catalysed by glucose-6-phosphate isomerase: pgi.
  Cys-Gly <=> Glycine + L-Cysteine. Cys-Gly + H2O <=> L-Cysteine + Glycine (R00899, EC 3.4.11.1). Catalysed by leucyl aminopeptidase: pepA (MHO_4300), pepA (MHO_4310).
  R-S-Cysteinylglycine <=> S-Substituted L-cysteine. R-S-Cysteinylglycine + H2O <=> S-Substituted L-cysteine + Glycine (R04951, EC 3.4.11.1). Catalysed by leucyl aminopeptidase: pepA.
  Peptide <=> L-Proline. Peptide + H2O <=> L-Proline + Peptide (R00135, EC 3.4.11.5). Catalysed by proline iminopeptidase: pip (MHO_5190).
  L-Asparagine <=> L-Aspartate. ATP + L-Aspartate + Ammonia <=> AMP + Diphosphate + L-Asparagine (R00483, EC 6.3.1.1). Catalysed by aspartate--ammonia ligase: asnA (MHO_3650).
  P1,P4-Bis(5'-uridyl) tetraphosphate <=> UTP. P1,P4-Bis(5'-uridyl) tetraphosphate + H2O <=> UTP + UMP (R00969, EC 3.6.1.17). Catalysed by bis(5'-nucleosidyl)-tetraphosphatase: MHO_0930.
  P1,P4-Bis(5'-guanosyl) tetraphosphate <=> GTP. P1,P4-Bis(5'-guanosyl) tetraphosphate + H2O <=> GTP + GMP (R01232, EC 3.6.1.17). Catalysed by bis(5'-nucleosidyl)-tetraphosphatase: MHO_0930.
  Nicotinamide-beta-riboside <=> Nicotinamide. Nicotinamide-beta-riboside + Orthophosphate <=> Nicotinamide + alpha-D-Ribose 1-phosphate (R02294, EC 2.4.2.1). Catalysed by purine-nucleoside phosphorylase: deoD.
  Nicotinamide D-ribonucleotide <=> NAD+. ATP + Nicotinamide D-ribonucleotide <=> Diphosphate + NAD+ (R00137, EC 2.7.7.18). Catalysed by nicotinate-nucleotide adenylyltransferase: MHO_1260.
  Deoxycytidine <=> Deoxyuridine. Deoxycytidine + H2O <=> Deoxyuridine + Ammonia (R02485, EC 3.5.4.5). Catalysed by cytidine deaminase: cdd.
  Deoxyuridine <=> dUMP. ATP + Deoxyuridine <=> ADP + dUMP (R02099, EC 2.7.1.21). Catalysed by thymidine kinase: tdk.
  Deoxyuridine <=> Uracil. Deoxyuridine + Orthophosphate <=> Uracil + 2-Deoxy-D-ribose 1-phosphate (R02484, EC 2.4.2.2, 2.4.2.1). Catalysed by pyrimidine-nucleoside phosphorylase: deoA; purine-nucleoside phosphorylase: deoD.
  beta-D-Fructose 6-phosphate <=> alpha-D-Glucose 6-phosphate. alpha-D-Glucose 6-phosphate <=> beta-D-Fructose 6-phosphate (R02740, EC 5.3.1.9). Catalysed by glucose-6-phosphate isomerase: pgi.
  2-Deoxy-D-ribose 1-phosphate <=> 2-Deoxy-D-ribose 5-phosphate (R02749, EC 5.4.2.7). Catalysed by phosphopentomutase: deoB.
  2-Deoxy-D-ribose 5-phosphate <=> D-Glyceraldehyde 3-phosphate. 2-Deoxy-D-ribose 5-phosphate <=> D-Glyceraldehyde 3-phosphate + Acetaldehyde (R01066, EC 4.1.2.4). Catalysed by deoxyribose-phosphate aldolase: deoC (MHO_3330).
  P1,P4-Bis(5'-xanthosyl) tetraphosphate <=> XTP. P1,P4-Bis(5'-xanthosyl) tetraphosphate + H2O <=> XTP + Xanthosine 5'-phosphate (R02805, EC 3.6.1.17). Catalysed by bis(5'-nucleosidyl)-tetraphosphatase: MHO_0930.
  3-Mercaptolactate <=> Mercaptopyruvate. 3-Mercaptolactate + NAD+ <=> Mercaptopyruvate + NADH + H+ (R03104, EC 1.1.1.27). Catalysed by L-lactate dehydrogenase: ldh.
  2',3'-Cyclic AMP <=> 3'-AMP. 2',3'-Cyclic AMP + H2O <=> 3'-AMP (R03537, EC 3.1.4.16). Catalysed by 2',3'-cyclic-nucleotide 2'-phosphodiesterase: MHO_1200.
  2',3'-Cyclic UMP <=> 3'-UMP. 2',3'-Cyclic UMP + H2O <=> 3'-UMP (R03538, EC 3.1.4.16). Catalysed by 2',3'-cyclic-nucleotide 2'-phosphodiesterase: MHO_1200.
  Carbamate <=> Carbamoyl phosphate. ATP + Carbamate <=> ADP + Carbamoyl phosphate (R01395, EC 2.7.2.2). Catalysed by carbamate kinase: arcC.
  D-Allose 6-phosphate <=> D-Allulose 6-phosphate (R09030, EC 5.3.1.6). Catalysed by ribose 5-phosphate isomerase B: rpiB.
  L-Selenocysteine <=> L-Alanine + Hydrogen selenide. L-Selenocysteine + Reduced acceptor <=> Hydrogen selenide + L-Alanine + Acceptor (R03599, EC 4.4.1.16). Catalysed by cysteine desulfurase / selenocysteine lyase: nifS (MHO_1230).
  Glutaminyl-tRNA <=> L-Glutamyl-tRNA(Gln). Glutaminyl-tRNA + L-Glutamate + Orthophosphate + ADP <=> L-Glutamyl-tRNA(Gln) + L-Glutamine + ATP + H2O (R03905, EC 6.3.5.7). Catalysed by aspartyl-tRNA(Asn)/glutamyl-tRNA(Gln) amidotransferase subunit A: gatA (MHO_0440); aspartyl-tRNA(Asn)/glutamyl-tRNA(Gln) amidotransferase subunit B: gatB (MHO_0450); aspartyl-tRNA(Asn)/glutamyl-tRNA(Gln) amidotransferase subunit C: gatC (MHO_0430).
  L-Glutamyl-tRNA(Gln) <=> L-Glutamate. ATP + L-Glutamate + tRNA(Gln) <=> AMP + Diphosphate + L-Glutamyl-tRNA(Gln) (R03651, EC 6.1.1.24). Catalysed by nondiscriminating glutamyl-tRNA synthetase: gltX.
  2',3'-Cyclic CMP <=> 3'-CMP. 2',3'-Cyclic CMP + H2O <=> 3'-CMP (R03929, EC 3.1.4.16). Catalysed by 2',3'-cyclic-nucleotide 2'-phosphodiesterase: MHO_1200.
  L-Selenomethionine <=> Selenomethionyl-tRNA(Met). ATP + L-Selenomethionine + tRNA(Met) <=> AMP + Diphosphate + Selenomethionyl-tRNA(Met) (R04773, EC 6.1.1.10). Catalysed by methionyl-tRNA synthetase: metG_(metS) (MHO_1370).
  2',3'-Cyclic GMP <=> Guanosine 3'-phosphate. 2',3'-Cyclic GMP + H2O <=> Guanosine 3'-phosphate (R05135, EC 3.1.4.16). Catalysed by 2',3'-cyclic-nucleotide 2'-phosphodiesterase: MHO_1200.
  Isomaltose <=> D-Glucose. Isomaltose + H2O <=> alpha-D-Glucose + D-Glucose (R01718, EC 3.2.1.10). Catalysed by oligo-1,6-glucosidase: dexB.
  Acyl-[acyl-carrier protein] <=> Acyl phosphate. Acyl-[acyl-carrier protein] + Orthophosphate <=> Acyl phosphate + Acyl-carrier protein (R12240, EC 2.3.1.274). Catalysed by phosphate acyltransferase: plsX (MHO_4680).

## Other genes on the map
  atpB (MHO_0200): ATP synthase A chain [K02108]
  atpF (MHO_0220): ATP synthase B chain [K02109]
  atpE (MHO_0210): ATP synthase C chain [K02110]
  atpA (MHO_0240): ATP synthase alpha chain [K02111; EC 7.1.2.2, 7.2.2.1]
  atpA (MHO_3130): ATP synthase alpha chain [K02111; EC 7.1.2.2, 7.2.2.1]
  atpD (MHO_0260): ATP synthase beta chain [K02112; EC 7.1.2.2, 7.2.2.1]
  atpD (MHO_3120): ATP synthase beta chain [K02112; EC 7.1.2.2, 7.2.2.1]
  atpH (MHO_0230): ATP synthase delta chain [K02113]
  atpC (MHO_0270): ATP synthase epsilon chain [K02114]
  atpG (MHO_0250): ATP synthase gamma chain [K02115]

## Modules complete in this genome
  Glycolysis, core module involving three-carbon compounds (M00002)
  PRPP biosynthesis, ribose-5P => PRPP (M00005)
  F-type ATPase, prokaryotes and chloroplasts (M00157)
